Tryptophan metabolism in Rhodotorula toruloides NP11
Subsystem of Rhodosporidium toruloides-GEM_v1.3.0 (ranaabarghout/kinGEMs), a genome-scale metabolic model of Rhodotorula toruloides NP11. It holds 27 reactions and 23 genes.
The model file names no subsystems; reactions are grouped by the subsystem or pathway that their identifiers have in BiGG, VMH, KEGG or MetaCyc, so a group may be only a fragment of its pathway.

reaction | equation | compartment | EC | gene rule | PMID
acetyl-CoA C-acetyltransferase | 2 acetyl-CoA -> acetoacetyl-CoA + CoA | cytoplasm | 2.3.1.9 | RHTO_02048 | -
acetyl-CoA C-acetyltransferase | 2 acetyl-CoA -> acetoacetyl-CoA + CoA | mitochondrion | 2.3.1.9 | RHTO_02048 | -
aldehyde dehydrogenase (acetylaldehyde, NAD) | acetaldehyde + H2O + NAD -> acetate + 2 H+ + NADH | mitochondrion | 1.2.1.5 | RHTO_02062 or RHTO_04310 or RHTO_04425 or RHTO_05838 | -
aldehyde dehydrogenase (acetylaldehyde, NADP) | acetaldehyde + H2O + NADP(+) -> acetate + 2 H+ + NADPH | mitochondrion | 1.2.1.5 | RHTO_02062 or RHTO_04310 or RHTO_04425 or RHTO_05838 | -
aldehyde dehydrogenase (indole-3-acetaldehyde, NAD) | H2O + indol-3-ylacetaldehyde + NAD -> 2 H+ + indole-3-acetate + NADH | mitochondrion | 1.2.1.5 | RHTO_02062 or RHTO_04310 or RHTO_04425 or RHTO_05838 | -
aldehyde dehydrogenase (indole-3-acetaldehyde, NADP) | H2O + indol-3-ylacetaldehyde + NADP(+) -> 2 H+ + indole-3-acetate + NADPH | mitochondrion | 1.2.1.5 | RHTO_02062 or RHTO_04310 or RHTO_04425 or RHTO_05838 | -
Aminobutyraldehyde dehydrogenase | 4-aminobutanal + H2O + NAD -> gamma-aminobutyrate + 2 H+ + NADH | mitochondrion | 1.2.1.5 | RHTO_02062 or RHTO_04310 or RHTO_04425 or RHTO_05838 | -
catalase | 2 hydrogen peroxide -> 2 H2O + oxygen | cytoplasm | 1.11.1.6 | RHTO_01370 | -
catalase | 2 hydrogen peroxide -> 2 H2O + oxygen | peroxisome | 1.11.1.6 | RHTO_01370 or RHTO_02929 | -
kynureninase | H2O + L-kynurenine -> anthranilate + H+ + L-alanine | cytoplasm | 3.7.1.3 | RHTO_02095 | -
kynurenine 3-monooxygenase | H+ + L-kynurenine + NADPH + oxygen -> 3-hydroxy-L-kynurenine + H2O + NADP(+) | cytoplasm | 1.14.13.9 | RHTO_04218 | -
3-hydroxy-L-kynurenine hydrolase | 3-hydroxy-L-kynurenine + H2O -> 3-hydroxyanthranilate + L-alanine | cytoplasm | 3.7.1.3 | RHTO_02095 | -
3-hydroxyanthranilate 3,4-dioxygenase | 3-hydroxyanthranilate + oxygen -> 2-amino-3-carboxymuconate-6-semialdehyde + H+ | cytoplasm | 1.13.11.6 | RHTO_04617 | -
aldehyde dehydrogenase (acetaldehyde, NADP) | acetaldehyde + H2O + NADP(+) -> acetate + 2 H+ + NADPH | cytoplasm | 1.2.1.4 | RHTO_04310 or RHTO_04425 or RHTO_05838 | -
aldehyde dehydrogenase (indole-3-acetaldehyde, NADP) | H2O + indol-3-ylacetaldehyde + NADP(+) -> 2 H+ + indole-3-acetate + NADPH | cytoplasm | 1.2.1.4 | RHTO_04310 or RHTO_04425 or RHTO_05838 | -
L-tryptophan:oxygen 2,3-oxidoreductase (decyclizing) | L-tryptophan + oxygen -> N-formyl-L-kynurenine | cytoplasm | 1.13.11.52 | RHTO_07381 | -
phytoceramidase | cerotic acid + phytosphingosine -> ceramide-2 (C26) | endoplasmic reticulum | 1.14.14.- | RHTO_00381 | -
kynurenine aminotransferase | L-kynurenine + pyruvate -> L-alanine + kynurenic acid | cytoplasm | 2.6.1.7 | RHTO_07353 | -
Indole-3-acetaldehyde:NAD+ oxidoreductase | H2O + indol-3-ylacetaldehyde + NAD -> 2 H+ + indole-3-acetate + NADH | cytoplasm | 1.2.1.3 | RHTO0S_21e01882g | -
5-Hydroxyindoleacetaldehyde:NAD+ oxidoreductase | H2O + NAD + 5-Hydroxyindoleacetaldehyde -> H+ + NADH + 5-Hydroxyindoleacetate | cytoplasm | 1.2.1.3 | RHTO0S_21e01882g | -
2-aminoadipate transaminase | 2-oxoadipic acid + L-glutamate -> 2-oxoglutarate + L-2-aminoadipate | cytoplasm | 2.6.1.39, 2.6.1.57, 2.6.1.7 | RHTO_07353 | -
phenylalanine transaminase | 2-oxoglutarate + L-phenylalanine -> keto-phenylpyruvate + L-glutamate | cytoplasm | 2.6.1.39, 2.6.1.57 | RHTO_00143 or RHTO_07034 | -
tyrosine transaminase | 3-(4-hydroxyphenyl)pyruvate + L-glutamate -> 2-oxoglutarate + L-tyrosine | cytoplasm | 2.6.1.39, 2.6.1.57 | RHTO_00143 or RHTO_07034 | -
tryptophan transaminase | 2-oxoglutarate + L-tryptophan -> indole-3-pyruvate + L-glutamate | cytoplasm | 2.6.1.39, 2.6.1.57 | RHTO_00143 or RHTO_07034 | -
glycine-cleavage complex (lipoamide) | dihydrolipoamide + NAD -> H+ + lipoamide + NADH | mitochondrion | 1.2.4.2, 1.4.4.2, 1.8.1.4, 2.1.2.10, 2.3.1.61 | (RHTO_02312 and RHTO_07893 and RHTO_04225) or (RHTO_02312 and RHTO_07893 and RHTO_07860) or (RHTO_02808 and RHTO_01709 and RHTO_07893 and RHTO_06925) or RHTO_07860 | -
oxoglutarate dehydrogenase (lipoamide) | 2-oxoglutarate + H+ + lipoamide -> CO2 + S(8)-succinyldihydrolipoamide | mitochondrion | 1.2.4.2, 1.8.1.4, 2.3.1.61 | RHTO_02312 and RHTO_07893 and RHTO_07860 | -
oxoglutarate dehydrogenase (dihydrolipoamide S-succinyltransferase) | CoA + S(8)-succinyldihydrolipoamide -> dihydrolipoamide + succinyl-CoA | mitochondrion | 1.2.4.2, 1.8.1.4, 2.3.1.61 | RHTO_02312 and RHTO_07893 and RHTO_07860 | -